Valine, leucine and isoleucine degradation in Corynebacterium ureicelerivorans
Subsystem of 401472.3 (emmamglass/ProbioticsAndWomensHealth), a genome-scale metabolic model of Corynebacterium ureicelerivorans. It holds 9 reactions and 10 genes.
The model file names no subsystems; reactions are grouped by the subsystem or pathway that their identifiers have in BiGG, VMH, KEGG or MetaCyc, so a group may be only a fragment of its pathway.
Identifiers like cuv:CUREI_01135 are KEGG genes, often of other species, which seem to stand in for this genome's matching genes.

1. 3-Hydroxy-2-methylpropanoate:NAD+ oxidoreductase, EC 1.1.1.31, 1.1.1.35
   (2R)-3-hydroxy-2-methylpropanoate + NAD <=> (2S)-2-methyl-3-oxopropanoate + NADH + H+  (cytosol)
   Genes: cuv:CUREI_01135 or blut:EW640_11700

2. (S)-3-Hydroxyisobutyryl-CoA hydro-lyase, EC 4.2.1.17
   Methacrylyl-CoA + H2O <=> (S)-3-Hydroxyisobutyryl-CoA  (cytosol)
   Genes: cuv:CUREI_03920 or dex:HWD60_13890

3. Enoyl-Coa Hydratase, 3-Hydroxyisovaleryl-Coa Forming, EC 4.2.1.17
   Dimethylacryloyl-CoA + H2O <=> 3-Hydroxyisovaleryl-CoA  (cytosol)
   Genes: cuv:CUREI_03920 or dex:HWD60_13890

4. Unsaturated Acyl-Coa Hydratase, EC 4.2.1.17
   2-methyl-3-hydroxy-butyryl-CoA <=> Tiglyl-CoA + H2O  (cytosol)
   Genes: cuv:CUREI_03920 or dex:HWD60_13890

5. Propionyl-Coa Carboxylase, EC 6.4.1.3
   Propionyl-CoA + ATP + H2CO3 => D-methylmalonyl-CoA + ADP + Phosphate + H+  (cytosol)
   Genes: cuv:CUREI_02305 or cuv:CUREI_03890 or cpeg:CPELA_00985 or cuv:CUREI_02245

6. Valine Transaminase, EC 2.6.1.42, 2.6.1.6
   2-Oxoglutarate + L-Valine <=> L-Glutamate + 3-Methyl-2-oxobutanoate  (cytosol)
   Genes: cuv:CUREI_08090

7. Isoleucine Transaminase, EC 2.6.1.42
   L-Isoleucine + 2-Oxoglutarate <=> L-Glutamate + 3MOP  (cytosol)
   Genes: cuv:CUREI_08090

8. BRANCHED-CHAINAMINOTRANSFERLEU-RXN, EC 2.6.1.42, 2.6.1.6, 2.6.1.67
   L-Leucine + 2-Oxoglutarate <=> 4MOP + L-Glutamate  (cytosol)
   Genes: cuv:CUREI_08090

9. (S)-Methylmalonate semialdehyde:NAD+ oxidoreductase, EC 1.2.1.3
   3-Oxo-2-methylpropanoate + H2O + NAD <=> Methylmalonate + NADH + 2 H+  (cytosol)
   Genes: sld:T261_0279

Genes: cuv:CUREI_01135, blut:EW640_11700, cuv:CUREI_03920, dex:HWD60_13890, cuv:CUREI_02305, cuv:CUREI_03890, cpeg:CPELA_00985, cuv:CUREI_02245, cuv:CUREI_08090, sld:T261_0279